One subsystem of Clostridium_sp_M62 (aitorres2/Analysis-of-Metabolic-Interactions-in-a-Synthetic-Consortium-Including-Butyrogenic-Gut-Microbes), a genome-scale metabolic model of an organism or community that the file does not name: 6 reactions and 3 genes.

reaction | equation | compartment | EC | gene rule | PMID
UTP:alpha-D-glucose-1-phosphate uridylyltransferase | UTP + Glucose-1-phosphate <=> PPi + UDP-glucose | cytosol | 2.7.7.64, 2.7.7.9 | contig_11_75558_76319 | -
alpha-D-Glucose 1-phosphate 1,6-phosphomutase | Glucose-1-phosphate <=> D-glucose-6-phosphate | cytosol | 5.4.2.2, 2.7.5.1 | contig_10_22445_20916 | -
D-Ribose 1,5-phosphomutase | Ribose 1-phosphate <=> ribose-5-phosphate | cytosol | 5.4.2.7, 2.7.5.6 | contig_10_22445_20916 or contig_29_39528_38344 | -
alpha-D-Hexose 1-phosphate 1,6-phosphomutase | alpha-D-Hexose 1-phosphate <=> alpha-D-Hexose 6-phosphate | cytosol | 5.4.2.2, 2.7.5.1 | contig_10_22445_20916 | -
alpha-D-glucose 1,6-phosphomutase | Glucose-1-phosphate <=> beta-D-Glucose 6-phosphate | cytosol | 5.4.2.2, 2.7.5.1 | contig_10_22445_20916 | -
D-Ribose 1,5-phosphomutase | Ribose 1-phosphate <=> alpha-D-Ribose 5-phosphate | cytosol | 5.4.2.7, 2.7.5.6 | contig_10_22445_20916 or contig_29_39528_38344 | -

Genes: contig_11_75558_76319, contig_10_22445_20916, contig_29_39528_38344

Subsystem: UDP-alpha-D-glucose biosynthesis I